Pathway: Metabolic pathways - Afipia carboxidovorans OM5 (Goettingen) (part 6 of 7)
KEGG pathway ocg01100
Organism: Afipia carboxidovorans OM5 (Goettingen) (Prokaryotes > Bacteria > Alphaproteobacteria > Afipia)
The steps and any description are KEGG's general ones. This genome's genes are matched to them by orthology.

Further reactions:
- Oxaloacetate <=> L-Aspartate. L-Aspartate + H2O + Oxygen <=> Oxaloacetate + Ammonia + Hydrogen peroxide (R00357, EC 1.4.3.16). Catalysed by L-aspartate oxidase: nadB.
- Glyoxylate <=> Glycolate. Glycolate + NAD+ <=> Glyoxylate + NADH + H+ (R00717, EC 1.1.1.26). Catalysed by glyoxylate reductase: gyaR1.
- 2-Oxoglutarate <=> Succinyl-CoA. 2-Oxoglutarate + CoA + NAD+ <=> Succinyl-CoA + CO2 + NADH + H+ (R08549, EC 1.2.1.105). Catalysed by 2-oxoglutarate dehydrogenase E1 component: sucA; dihydrolipoyl dehydrogenase: lpd1, lpd2; 2-oxoglutarate dehydrogenase E2 component (dihydrolipoamide succinyltransferase): sucB.
- D-Glutamate <=> D-Glutamine. D-Glutamine + H2O <=> D-Glutamate + Ammonia (R01579, EC 3.5.1.2). Catalysed by phosphoribosylformylglycinamidine synthase subunit PurQ / glutaminase: purQ.
- Long-chain acyl-[acyl-carrier protein] <=> 5'-Methylthioadenosine. Acyl-[acyl-carrier protein] + S-Adenosyl-L-methionine <=> Acyl-carrier protein + 5'-Methylthioadenosine + N-Acyl-L-homoserine lactone (R08940, EC 2.3.1.184). Catalysed by acyl homoserine lactone synthase: traI (OCA5_pHCG301280).
- 2-Hydroxy-6-oxoocta-2,4,7-trienoate <=> 3-Vinylcatechol. 3-Vinylcatechol + Oxygen <=> 2-Hydroxy-6-oxoocta-2,4,7-trienoate (R05404, EC 1.13.11.2). Catalysed by catechol 2,3-dioxygenase: OCA5_c33120.
- 2-Methylprop-2-enoyl-CoA <=> (S)-3-Hydroxyisobutyryl-CoA. 2-Methylprop-2-enoyl-CoA + H2O <=> (S)-3-Hydroxyisobutyryl-CoA (R04224, EC 4.2.1.17). Catalysed by 3-hydroxyacyl-CoA dehydrogenase / enoyl-CoA hydratase / 3-hydroxybutyryl-CoA epimerase: fadJ.
- (S)-3-Hydroxyisobutyrate <=> (S)-Methylmalonate semialdehyde. (S)-3-Hydroxyisobutyrate + NAD+ <=> (S)-Methylmalonate semialdehyde + NADH + H+ (R05066, EC 1.1.1.31). Catalysed by 3-hydroxyisobutyrate dehydrogenase: mmsB (OCA5_c15720), garR (OCA5_c29660).
- (S)-Methylmalonate semialdehyde <=> Propanoyl-CoA. (S)-Methylmalonate semialdehyde + CoA + NAD+ <=> Propanoyl-CoA + CO2 + NADH + H+ (R00935, EC 1.2.1.27). Catalysed by malonate-semialdehyde dehydrogenase (acetylating) / methylmalonate-semialdehyde dehydrogenase: iolA, mmsA.
- (S)-Methylmalonate semialdehyde <=> Methylmalonate. (S)-Methylmalonate semialdehyde + NAD+ + H2O <=> Methylmalonate + NADH + H+ (R03869, EC 1.2.1.3). Catalysed by aldehyde dehydrogenase (NAD+): dhaS.
- (S)-Methylmalonate semialdehyde <=> L-3-Aminoisobutanoate. L-Alanine + (S)-Methylmalonate semialdehyde <=> Pyruvate + L-3-Aminoisobutanoate (R04187, EC 2.6.1.18). Catalysed by beta-alanine--pyruvate transaminase: OCA5_c08870.
- D-Phenylalanine <=> Phenylpyruvate. D-Phenylalanine + 2-Oxoglutarate <=> Phenylpyruvate + D-Glutamate (R01582, EC 2.6.1.21). Catalysed by D-alanine transaminase: dat.
- 2-Phenylacetamide <=> Phenylacetic acid. 2-Phenylacetamide + H2O <=> Phenylacetic acid + Ammonia (R02540, EC 3.5.1.4). Catalysed by amidase: OCA5_c04060.
- 3-Fumarylpyruvate <=> Fumarate + Pyruvate. 3-Fumarylpyruvate + H2O <=> Fumarate + Pyruvate (R01085, EC 3.7.1.20). Catalysed by fumarylpyruvate hydrolase: OCA5_c17890, OCA5_c26490.
- Itaconate <=> Itaconyl-CoA. ATP + Itaconate + CoA <=> ADP + Orthophosphate + Itaconyl-CoA (R02404, EC 6.2.1.5). Catalysed by succinyl-CoA synthetase alpha subunit: sucD2, sucD3, sucD4; succinyl-CoA synthetase beta subunit: sucC1, sucC2, sucC3.
- GTP <=> GMP. GTP + H2O <=> GMP + Diphosphate (R00426, EC 3.6.1.9). Catalysed by nucleoside triphosphate diphosphatase: mazG.
- GTP <=> Guanosine 3'-diphosphate 5'-triphosphate. ATP + GTP <=> AMP + Guanosine 3'-diphosphate 5'-triphosphate (R00429, EC 2.7.6.5). Catalysed by GTP diphosphokinase / guanosine-3',5'-bis(diphosphate) 3'-diphosphatase: relA (OCA5_c21790).
- Guanosine 3'-diphosphate 5'-triphosphate <=> Guanosine 3',5'-bis(diphosphate). Guanosine 3'-diphosphate 5'-triphosphate + H2O <=> Guanosine 3',5'-bis(diphosphate) + Orthophosphate (R03409, EC 3.6.1.11, 3.6.1.40). Catalysed by exopolyphosphatase / guanosine-5'-triphosphate,3'-diphosphate pyrophosphatase: OCA5_c15790, OCA5_c17020.
- Guanosine 3',5'-bis(diphosphate) <=> GDP. Guanosine 3',5'-bis(diphosphate) + H2O <=> GDP + Diphosphate (R00336, EC 3.1.7.2). Catalysed by GTP diphosphokinase / guanosine-3',5'-bis(diphosphate) 3'-diphosphatase: relA.
- GDP <=> GTP. GTP + Pyruvate <=> GDP + Phosphoenolpyruvate (R00430, EC 2.7.1.40). Catalysed by pyruvate kinase: ttuE, pyk.
- GTP <=> 3',5'-Cyclic GMP. GTP <=> 3',5'-Cyclic GMP + Diphosphate (R00434, EC 4.6.1.1). Catalysed by adenylate cyclase: cya (OCA5_c22810).
- Guanine <=> GMP. GMP + Diphosphate <=> Guanine + 5-Phospho-alpha-D-ribose 1-diphosphate (R01229, EC 2.4.2.22). Catalysed by xanthine phosphoribosyltransferase: gpt (OCA5_c24830).
- Xanthine <=> Xanthosine 5'-phosphate. Xanthosine 5'-phosphate + Diphosphate <=> Xanthine + 5-Phospho-alpha-D-ribose 1-diphosphate (R02142, EC 2.4.2.22). Catalysed by xanthine phosphoribosyltransferase: gpt.
- Xanthosine 5'-phosphate <=> Xanthosine. Xanthosine 5'-phosphate + H2O <=> Xanthosine + Orthophosphate (R02719, EC 3.1.3.5). Catalysed by 5'/3'-nucleotidase: surE.
- dGTP <=> dGMP. dGTP + H2O <=> dGMP + Diphosphate (R01855, EC 3.6.1.-). Catalysed by XTP/dITP diphosphohydrolase: OCA5_c01190.
- dGTP <=> Deoxyguanosine. dGTP + H2O <=> Deoxyguanosine + Triphosphate (R01856, EC 3.1.5.1). Catalysed by dGTPase: OCA5_c17580.
- Deoxyguanosine <=> dGMP. dGMP + H2O <=> Deoxyguanosine + Orthophosphate (R01968, EC 3.1.3.5, 3.1.3.89). Catalysed by 5'/3'-nucleotidase: surE; 5'-nucleotidase: OCA5_c11480.
- Dihydrofolate <=> Folate. Dihydrofolate + NAD+ <=> Folate + NADH + H+ (R02235, EC 1.5.1.3). Catalysed by dihydrofolate reductase: OCA5_c17080, folA.
- Folate <=> Tetrahydrofolate. Tetrahydrofolate + 2 NAD+ <=> Folate + 2 NADH + 2 H+ (R00937, EC 1.5.1.3). Catalysed by dihydrofolate reductase: OCA5_c17080, folA.
- Tetrahydrofolate <=> 10-Formyltetrahydrofolate. 10-Formyltetrahydrofolate + H2O <=> Formate + Tetrahydrofolate (R00944, EC 3.5.1.10). Catalysed by formyltetrahydrofolate deformylase: purU (OCA5_c26590).
- Folinic acid <=> 5,10-Methenyltetrahydrofolate. ATP + Folinic acid + H+ <=> ADP + Orthophosphate + 5,10-Methenyltetrahydrofolate (R02301, EC 6.3.3.2). Catalysed by 5-formyltetrahydrofolate cyclo-ligase: OCA5_c08100.
- Tetrahydrofolate <=> 10-Formyltetrahydrofolate. L-Methionyl-tRNA + 10-Formyltetrahydrofolate <=> Tetrahydrofolate + N-Formylmethionyl-tRNA (R03940, EC 2.1.2.9). Catalysed by methionyl-tRNA formyltransferase: fmt (OCA5_c06010), OCA5_c09530.
- Tetrahydrofolate <=> 5,10-Methenyltetrahydrofolate. 5'-Phosphoribosylglycinamide + 5,10-Methenyltetrahydrofolate + H2O <=> 5'-Phosphoribosyl-N-formylglycinamide + Tetrahydrofolate (R04326, EC 2.1.2.2). Catalysed by phosphoribosylglycinamide formyltransferase 1: purN.
- Folate <=> Tetrahydrofolate. Tetrahydrofolate + 2 NADP+ <=> Folate + 2 NADPH + 2 H+ (R00940, EC 1.5.1.3). Catalysed by dihydrofolate reductase: OCA5_c17080, folA.
- Dihydrofolate <=> Folate. Dihydrofolate + NADP+ <=> Folate + NADPH + H+ (R02236, EC 1.5.1.3). Catalysed by dihydrofolate reductase: OCA5_c17080, folA.
- L-Methionine <=> Methanethiol. O-Acetyl-L-homoserine + Methanethiol <=> L-Methionine + Acetate (R00651, EC 2.5.1.49). Catalysed by O-acetylhomoserine (thiol)-lyase: OCA5_c21260.
- Thiosulfate <=> Sulfite. Thiosulfate + Cyanide ion <=> Sulfite + Thiocyanate (R01931, EC 2.8.1.1). Catalysed by thiosulfate/3-mercaptopyruvate sulfurtransferase: sseA, cysA2.
- Adenosine <=> Adenine. Adenosine + Orthophosphate <=> Adenine + alpha-D-Ribose 1-phosphate (R01561, EC 2.4.2.1). Catalysed by purine-nucleoside/S-methyl-5'-thioadenosine phosphorylase / adenosine deaminase: OCA5_c09140.
- AMP <=> Adenine. AMP + Diphosphate <=> Adenine + 5-Phospho-alpha-D-ribose 1-diphosphate (R00190, EC 2.4.2.7). Catalysed by adenine phosphoribosyltransferase: apt (OCA5_c10980).
- ATP <=> AMP. ATP + H2O <=> AMP + Diphosphate (R00087, EC 3.6.1.9). Catalysed by nucleoside triphosphate diphosphatase: mazG.
- ATP <=> 3',5'-Cyclic AMP. ATP <=> 3',5'-Cyclic AMP + Diphosphate (R00089, EC 4.6.1.1). Catalysed by adenylate cyclase: cya.
- dATP <=> dADP. dATP + Pyruvate <=> dADP + Phosphoenolpyruvate (R01138, EC 2.7.1.40). Catalysed by pyruvate kinase: ttuE, pyk.
- dADP <=> dAMP. ATP + dAMP <=> ADP + dADP (R01547, EC 2.7.4.3). Catalysed by adenylate kinase: adk.
- dAMP <=> Deoxyadenosine. dAMP + H2O <=> Deoxyadenosine + Orthophosphate (R02088, EC 3.1.3.5, 3.1.3.89). Catalysed by 5'/3'-nucleotidase: surE; 5'-nucleotidase: OCA5_c11480.
- Sulfite <=> Sulfate. Sulfite + Oxygen + H2O <=> Sulfate + Hydrogen peroxide (R00533, EC 1.8.3.1). Catalysed by sulfite oxidase: OCA5_c17450.
- Methanesulfonic acid <=> Sulfite. Methanesulfonic acid + NADH + H+ + Oxygen <=> Formaldehyde + NAD+ + Sulfite + H2O (R09513, EC 1.14.13.111). Catalysed by toluene monooxygenase electron transfer component: OCA5_c12870.
- Cob(I)yrinate a,c diamide <=> Adenosyl cobyrinate a,c diamide. Cob(I)yrinate a,c diamide + ATP <=> Adenosyl cobyrinate a,c diamide + Triphosphate (R05220, EC 2.5.1.17). Catalysed by cob(I)alamin adenosyltransferase: OCA5_c31990.
- 1-(5'-Phosphoribosyl)-5-amino-4-imidazolecarboxamide <=> 5-Amino-4-imidazolecarboxyamide. 1-(5'-Phosphoribosyl)-5-amino-4-imidazolecarboxamide + Diphosphate <=> 5-Amino-4-imidazolecarboxyamide + 5-Phospho-alpha-D-ribose 1-diphosphate (R04378, EC 2.4.2.7). Catalysed by adenine phosphoribosyltransferase: apt.
- Dimethylallyl diphosphate <=> tRNA containing 6-isopentenyladenosine. Dimethylallyl diphosphate + tRNA adenine <=> Diphosphate + tRNA containing 6-isopentenyladenosine (R01122, EC 2.5.1.75). Catalysed by tRNA dimethylallyltransferase: miaA (OCA5_c26890).
- D-Fructose 1-phosphate <=> Glycerone phosphate. D-Fructose 1-phosphate <=> Glycerone phosphate + D-Glyceraldehyde (R02568, EC 4.1.2.13). Catalysed by fructose-bisphosphate aldolase, class I: fbaB; fructose-bisphosphate aldolase, class II: cbbA.
- D-Mannose <=> D-Mannose 6-phosphate. Protein N(pi)-phospho-L-histidine + D-Mannose <=> Protein histidine + D-Mannose 6-phosphate (R02630, EC 2.7.1.191). Catalysed by mannose PTS system EIIA component: OCA5_c05650.
- beta-D-Glucose <=> beta-D-Glucose 6-phosphate. ATP + beta-D-Glucose <=> ADP + beta-D-Glucose 6-phosphate (R01600, EC 2.7.1.2). Catalysed by glucokinase: glk.
- CTP <=> CMP. CTP + H2O <=> CMP + Diphosphate (R00515, EC 3.6.1.9, 3.6.1.-). Catalysed by nucleoside triphosphate diphosphatase: mazG; nucleoside triphosphate pyrophosphatase: OCA5_c01450, OCA5_c32170.
- CMP <=> Cytidine. CMP + H2O <=> Cytidine + Orthophosphate (R00511, EC 3.1.3.5). Catalysed by 5'/3'-nucleotidase: surE.
- Uracil <=> Cytosine. Cytosine + H2O <=> Uracil + Ammonia (R00974, EC 3.5.4.1). Catalysed by cytosine/creatinine deaminase: codA (OCA5_c33190).
- CDP <=> CMP. ATP + CMP <=> ADP + CDP (R00512, EC 2.7.4.25). Catalysed by CMP/dCMP kinase: cmk (OCA5_c00630).
- dCTP <=> dUTP. dCTP + H2O <=> dUTP + Ammonia (R02325, EC 3.5.4.13). Catalysed by dCTP deaminase: OCA5_c32860.
- dUDP <=> dUMP. ATP + dUMP <=> ADP + dUDP (R02098, EC 2.7.4.9). Catalysed by dTMP kinase: tmk.
- L-Lysine <=> (3S)-3,6-Diaminohexanoate (R00461, EC 5.4.3.2). Catalysed by lysine 2,3-aminomutase: kamA (OCA5_c20010).
- D-Lysine <=> 6-Amino-2-oxohexanoate. D-Lysine + 2-Oxo acid <=> 6-Amino-2-oxohexanoate + D-Amino acid (R02851, EC 2.6.1.21). Catalysed by D-alanine transaminase: dat.
- L-Serine <=> 5,10-Methylenetetrahydromethanopterin. L-Serine + 5,6,7,8-Tetrahydromethanopterin <=> 5,10-Methylenetetrahydromethanopterin + Glycine + H2O (R09099, EC 2.1.2.1). Catalysed by glycine hydroxymethyltransferase: glyA.
- D-Glycerate <=> 2-Hydroxy-3-oxopropanoate. D-Glycerate + NAD+ <=> 2-Hydroxy-3-oxopropanoate + NADH + H+ (R01745, EC 1.1.1.60). Catalysed by 2-hydroxy-3-oxopropionate reductase: glxR (OCA5_c15010).
- D-Glycerate <=> 2-Hydroxy-3-oxopropanoate. D-Glycerate + NADP+ <=> 2-Hydroxy-3-oxopropanoate + NADPH + H+ (R01747, EC 1.1.1.60). Catalysed by 2-hydroxy-3-oxopropionate reductase: glxR.
- N-Acetyl-D-glucosamine <=> N-Acetyl-alpha-D-glucosamine 1-phosphate. N-Acetyl-D-glucosamine + ATP <=> N-Acetyl-alpha-D-glucosamine 1-phosphate + ADP (R08968, EC 2.7.1.162, 2.7.1.-). Catalysed by N-acetylmuramate 1-kinase: OCA5_c00480.
- Chitobiose <=> N-Acetyl-D-glucosamine. Chitobiose + H2O <=> 2 N-Acetyl-D-glucosamine (R00022, EC 3.2.1.52). Catalysed by beta-N-acetylhexosaminidase: nagZ (OCA5_c17610).
- Uroporphyrinogen I <=> Coproporphyrinogen I. Uroporphyrinogen I <=> Coproporphyrinogen I + 4 CO2 (R04972, EC 4.1.1.37). Catalysed by uroporphyrinogen decarboxylase: hemE.
- Heme <=> Heme O. Heme + H2O + trans,trans-Farnesyl diphosphate <=> Heme O + Diphosphate (R07411, EC 2.5.1.141). Catalysed by heme o synthase: ctaB (OCA5_c32620).
- Heme O <=> Heme A. Heme O + H2O + 2 Acceptor <=> Heme A + 2 Reduced acceptor (R07412, EC 1.17.99.9). Catalysed by heme a synthase: ctaA (OCA5_c21280).
- Hydroxyproline <=> L-1-Pyrroline-3-hydroxy-5-carboxylate. Hydroxyproline + NAD+ <=> L-1-Pyrroline-3-hydroxy-5-carboxylate + NADH + H+ (R03291, EC 1.5.1.2). Catalysed by pyrroline-5-carboxylate reductase: proC.
- Hydroxyproline <=> L-1-Pyrroline-3-hydroxy-5-carboxylate. Hydroxyproline + NADP+ <=> L-1-Pyrroline-3-hydroxy-5-carboxylate + NADPH + H+ (R03293, EC 1.5.1.2). Catalysed by pyrroline-5-carboxylate reductase: proC.
- alpha-D-Ribose 1-phosphate <=> D-Ribose 5-phosphate (R01057, EC 5.4.2.2). Catalysed by phosphomannomutase / phosphoglucomutase: algC.
- UMP <=> UTP. UTP + H2O <=> UMP + Diphosphate (R00662, EC 3.6.1.9, 3.6.1.-). Catalysed by nucleoside triphosphate diphosphatase: mazG; nucleoside triphosphate pyrophosphatase: OCA5_c01450, OCA5_c32170.
- UMP <=> Uridine. UMP + H2O <=> Uridine + Orthophosphate (R00963, EC 3.1.3.5). Catalysed by 5'/3'-nucleotidase: surE.
- Thiamin diphosphate <=> Thiamin triphosphate. Thiamin diphosphate + ADP <=> Thiamin triphosphate + AMP (R11319, EC 2.7.4.3). Catalysed by adenylate kinase: adk.
- Inositol 1-phosphate <=> myo-Inositol. Inositol 1-phosphate + H2O <=> myo-Inositol + Orthophosphate (R01185, EC 3.1.3.25). Catalysed by myo-inositol-1(or 4)-monophosphatase: suhB, OCA5_c08600.
- Triacylated phosphatidyl-myo-inositol monomannoside <=> Triacylated phosphatidyl-myo-inositol dimannoside. GDP-D-mannose + Triacylated phosphatidyl-myo-inositol monomannoside <=> GDP + Triacylated phosphatidyl-myo-inositol dimannoside (R12041, EC 2.4.1.346). Catalysed by phosphatidyl-myo-inositol dimannoside synthase: OCA5_c19220.
- Phosphatidyl-myo-inositol monomannoside <=> Phosphatidyl-myo-inositol dimannoside. GDP-D-mannose + Phosphatidyl-myo-inositol monomannoside <=> GDP + Phosphatidyl-myo-inositol dimannoside (R12040, EC 2.4.1.346). Catalysed by phosphatidyl-myo-inositol dimannoside synthase: OCA5_c19220.
- Menaquinone <=> Menaquinol. Menaquinone + H+ + NADH <=> Menaquinol + NAD+ (R02964, EC 1.6.5.2). Catalysed by NAD(P)H dehydrogenase (quinone): wrbA (OCA5_c28860).
- 2-Polyprenyl-6-methoxyphenol <=> 2-Polyprenyl-6-methoxy-1,4-benzoquinone. 2-Polyprenyl-6-methoxyphenol + Oxygen <=> 2-Polyprenyl-6-methoxy-1,4-benzoquinone + H2O (R08773, EC 1.14.13.-). Catalysed by 2-octaprenyl-6-methoxyphenol hydroxylase: OCA5_c01790, OCA5_c18290.
- 2-Polyprenyl-6-methoxy-1,4-benzoquinone <=> 2-Polyprenyl-3-methyl-6-methoxy-1,4-benzoquinone. 2-Polyprenyl-6-methoxy-1,4-benzoquinone + S-Adenosyl-L-methionine <=> 2-Polyprenyl-3-methyl-6-methoxy-1,4-benzoquinone + S-Adenosyl-L-homocysteine (R08774). Catalysed by demethylmenaquinone methyltransferase / 2-methoxy-6-polyprenyl-1,4-benzoquinol methylase: ubiE.
- Links Ubiquinol and Ubiquinone. 2 Ubiquinol + Oxygen + 4 H+ <=> 2 Ubiquinone + 2 H2O + 4 H+ (R11325, EC 7.1.1.7). Catalysed by cytochrome bd ubiquinol oxidase subunit I: cydA (OCA5_c33070); cytochrome bd ubiquinol oxidase subunit II: cydB (OCA5_c33080).
- meso-2,6-Diaminoheptanedioate <=> UDP-N-acetylmuramoyl-L-alanyl-gamma-D-glutamyl-meso-2,6-diaminopimelate. ATP + UDP-N-acetylmuramoyl-L-alanyl-D-glutamate + meso-2,6-Diaminoheptanedioate <=> ADP + Orthophosphate + UDP-N-acetylmuramoyl-L-alanyl-gamma-D-glutamyl-meso-2,6-diaminopimelate (R02788, EC 6.3.2.13). Catalysed by UDP-N-acetylmuramoyl-L-alanyl-D-glutamate--2,6-diaminopimelate ligase: murE (OCA5_c27320).
- UDP-N-acetylmuramoyl-L-alanyl-gamma-D-glutamyl-meso-2,6-diaminopimelate <=> UDP-N-acetylmuramoyl-L-alanyl-D-glutamyl-6-carboxy-L-lysyl-D-alanyl-D-alanine. ATP + UDP-N-acetylmuramoyl-L-alanyl-gamma-D-glutamyl-meso-2,6-diaminopimelate + D-Alanyl-D-alanine <=> ADP + Orthophosphate + UDP-N-acetylmuramoyl-L-alanyl-D-glutamyl-6-carboxy-L-lysyl-D-alanyl-D-alanine (R04617, EC 6.3.2.10). Catalysed by UDP-N-acetylmuramoyl-tripeptide--D-alanyl-D-alanine ligase: murF (OCA5_c27310).
- UDP-N-acetylmuramoyl-L-alanyl-D-glutamyl-6-carboxy-L-lysyl-D-alanyl-D-alanine <=> Undecaprenyl-diphospho-N-acetylmuramoyl-L-alanyl-D-glutamyl-meso-2,6-diaminopimeloyl-D-alanyl-D-alanine. UDP-N-acetylmuramoyl-L-alanyl-D-glutamyl-6-carboxy-L-lysyl-D-alanyl-D-alanine + di-trans,poly-cis-Undecaprenyl phosphate <=> UMP + Undecaprenyl-diphospho-N-acetylmuramoyl-L-alanyl-D-glutamyl-meso-2,6-diaminopimeloyl-D-alanyl-D-alanine (R05630, EC 2.7.8.13). Catalysed by phospho-N-acetylmuramoyl-pentapeptide-transferase: mraY (OCA5_c27300).
- Undecaprenyl-diphospho-N-acetylmuramoyl-L-alanyl-D-glutamyl-meso-2,6-diaminopimeloyl-D-alanyl-D-alanine <=> Undecaprenyl-diphospho-N-acetylmuramoyl-(N-acetylglucosamine)-L-alanyl-D-glutamyl-meso-2,6-diaminopimeloyl-D-alanyl-D-alanine. Undecaprenyl-diphospho-N-acetylmuramoyl-L-alanyl-D-glutamyl-meso-2,6-diaminopimeloyl-D-alanyl-D-alanine + UDP-N-acetyl-alpha-D-glucosamine <=> Undecaprenyl-diphospho-N-acetylmuramoyl-(N-acetylglucosamine)-L-alanyl-D-glutamyl-meso-2,6-diaminopimeloyl-D-alanyl-D-alanine + UDP (R05032, EC 2.4.1.227). Catalysed by UDP-N-acetylglucosamine--N-acetylmuramyl-(pentapeptide) pyrophosphoryl-undecaprenol N-acetylglucosamine transferase: murG (OCA5_c27260).
- UDP-glucose <=> D-Glucose 1-phosphate. UDP-glucose + H2O <=> UMP + D-Glucose 1-phosphate (R00287, EC 3.6.1.9). Catalysed by nucleoside triphosphate diphosphatase: mazG.
- UDP-glucose <=> alpha,alpha'-Trehalose 6-phosphate. UDP-glucose + alpha-D-Glucose 6-phosphate <=> UDP + alpha,alpha'-Trehalose 6-phosphate (R02737, EC 2.4.1.15). Catalysed by trehalose 6-phosphate synthase: otsA (OCA5_c33300).
- alpha,alpha'-Trehalose 6-phosphate <=> alpha,alpha-Trehalose. alpha,alpha'-Trehalose 6-phosphate + H2O <=> alpha,alpha-Trehalose + Orthophosphate (R02778, EC 3.1.3.12). Catalysed by trehalose 6-phosphate phosphatase: otsB (OCA5_c33310).
- D-Glucuronolactone <=> D-Glucarate. D-Glucuronolactone + NAD+ + 2 H2O <=> D-Glucarate + NADH + H+ (R02957, EC 1.2.1.3). Catalysed by aldehyde dehydrogenase (NAD+): dhaS.
- O-Succinyl-L-homoserine <=> L-Homocysteine. O-Succinyl-L-homoserine + Hydrogen sulfide <=> L-Homocysteine + Succinate (R01288, EC 2.5.1.-). Catalysed by O-succinylhomoserine sulfhydrylase: metZ (OCA5_c32870).
- Indole-3-acetaldehyde <=> Indole-3-acetate. Indole-3-acetaldehyde + NAD+ + H2O <=> Indole-3-acetate + NADH + H+ (R02678, EC 1.2.1.3). Catalysed by aldehyde dehydrogenase (NAD+): dhaS.
- (Indol-3-yl)acetamide <=> Indole-3-acetate. (Indol-3-yl)acetamide + H2O <=> Indole-3-acetate + Ammonia (R03096, EC 3.5.1.4). Catalysed by amidase: OCA5_c04060.
- 3-Indoleacetonitrile <=> Indole-3-acetate. 3-Indoleacetonitrile + 2 H2O <=> Indole-3-acetate + Ammonia (R03093, EC 3.5.5.1). Catalysed by nitrilase: OCA5_c12710.
- 3-Hydroxyanthranilate <=> Cinnavalininate. 2 3-Hydroxyanthranilate + 4 Oxygen <=> Cinnavalininate + 2 Superoxide + 2 Hydrogen peroxide + 2 H+ (R02670, EC 1.11.1.6). Catalysed by catalase: katA.
- Nicotinate D-ribonucleotide <=> Deamino-NAD+. Deamino-NAD+ + H2O <=> AMP + Nicotinate D-ribonucleotide (R03004, EC 3.6.1.9). Catalysed by nucleoside triphosphate diphosphatase: mazG.
- Nicotinate D-ribonucleotide <=> Nicotinate D-ribonucleoside. Nicotinate D-ribonucleotide + H2O <=> Nicotinate D-ribonucleoside + Orthophosphate (R03346, EC 3.1.3.5). Catalysed by 5'/3'-nucleotidase: surE.
- NAD+ <=> NADP+. ATP + NAD+ <=> ADP + NADP+ (R00104, EC 2.7.1.23). Catalysed by NAD+ kinase: ppnK (OCA5_c23720).
- NAD+ <=> NADP+. NADPH + NAD+ + H+ <=> NADP+ + NADH + H+ (R13176, EC 7.1.1.1). Catalysed by proton-translocating NAD(P)+ transhydrogenase subunit alpha: pntAB (OCA5_c28690), pntAA (OCA5_c28700); proton-translocating NAD(P)+ transhydrogenase subunit beta: pntB (OCA5_c28680).
- dGDP <=> dGTP. dGTP + Pyruvate <=> dGDP + Phosphoenolpyruvate (R01858, EC 2.7.1.40). Catalysed by pyruvate kinase: ttuE, pyk.
- dGDP <=> dGMP. ATP + dGMP <=> ADP + dGDP (R02090, EC 2.7.4.8). Catalysed by guanylate kinase: gmk.
- dCDP <=> dCMP. ATP + dCMP <=> ADP + dCDP (R01665, EC 2.7.4.25). Catalysed by CMP/dCMP kinase: cmk.
- L-Alanine <=> D-Alanine (R00401, EC 5.1.1.1). Catalysed by alanine racemase: alr (OCA5_c16670).
- 2,3-Dihydroxytoluene <=> 2-Hydroxy-6-keto-2,4-heptadienoate. 2,3-Dihydroxytoluene + Oxygen <=> 2-Hydroxy-6-keto-2,4-heptadienoate (R04089, EC 1.13.11.2). Catalysed by catechol 2,3-dioxygenase: OCA5_c33120.
- Formate <=> CO2. Formate + NAD+ <=> H+ + CO2 + NADH (R00519, EC 1.17.1.9). Catalysed by formate dehydrogenase major subunit: fdhA1 (OCA5_c13060), fdhA2 (OCA5_c13660), fdoG (OCA5_c28100); formate dehydrogenase iron-sulfur subunit: fdhB (OCA5_c13070), fdoH (OCA5_c28090); formate dehydrogenase subunit gamma: OCA5_c28080; formate dehydrogenase beta subunit: nuoF1 (OCA5_c13650).
- Formyl-CoA <=> Oxalyl-CoA. Oxalyl-CoA <=> Formyl-CoA + CO2 (R01908, EC 4.1.1.8). Catalysed by oxalyl-CoA decarboxylase: oxc (OCA5_c15100).
- Formyl-CoA + Oxalate <=> Oxalyl-CoA + Formate. Formyl-CoA + Oxalate <=> Formate + Oxalyl-CoA (R07290, EC 2.8.3.16). Catalysed by formyl-CoA transferase: frc (OCA5_c15110).
- 4-Guanidinobutanamide <=> 4-Guanidinobutanoate. 4-Guanidinobutanamide + H2O <=> 4-Guanidinobutanoate + Ammonia (R03180, EC 3.5.1.4). Catalysed by amidase: OCA5_c04060.
- D-Arginine <=> 5-Guanidino-2-oxopentanoate. D-Arginine + 2-Oxo acid <=> 5-Guanidino-2-oxopentanoate + D-Amino acid (R02924, EC 2.6.1.21). Catalysed by D-alanine transaminase: dat.
- Indole <=> L-Tryptophan. L-Serine + Indole <=> L-Tryptophan + H2O (R00674, EC 4.2.1.20). Catalysed by tryptophan synthase alpha chain: trpA; tryptophan synthase beta chain: trpB.
- Pyridoxal phosphate <=> Pyridoxamine phosphate. Pyridoxamine phosphate + H2O + Oxygen <=> Pyridoxal phosphate + Ammonia + Hydrogen peroxide (R00277, EC 1.4.3.5). Catalysed by pyridoxamine 5'-phosphate oxidase: pdxH.
- D-Gluconic acid <=> 6-Phospho-D-gluconate. ATP + D-Gluconic acid <=> ADP + 6-Phospho-D-gluconate (R01737, EC 2.7.1.12). Catalysed by gluconokinase: OCA5_c28950.
- O-Phospho-L-serine <=> L-Cysteine. O-Phospho-L-serine + Hydrogen sulfide <=> L-Cysteine + Orthophosphate (R07274, EC 2.5.1.47). Catalysed by cysteine synthase: cysK1, cysK2.
- Thiamine <=> 5-(2-Hydroxyethyl)-4-methylthiazole + 4-Amino-5-hydroxymethyl-2-methylpyrimidine. Thiamine + H2O <=> 4-Amino-5-hydroxymethyl-2-methylpyrimidine + 5-(2-Hydroxyethyl)-4-methylthiazole + H+ (R02133, EC 3.5.99.2). Catalysed by thiaminase (transcriptional activator TenA): OCA5_c16060, OCA5_c27760.
- 4-Amino-5-aminomethyl-2-methylpyrimidine <=> 4-Amino-5-hydroxymethyl-2-methylpyrimidine. 4-Amino-5-aminomethyl-2-methylpyrimidine + H2O <=> 4-Amino-5-hydroxymethyl-2-methylpyrimidine + Ammonia (R09993, EC 3.5.99.2). Catalysed by thiaminase (transcriptional activator TenA): OCA5_c16060, OCA5_c27760.
- Tryptamine <=> Indole-3-acetaldehyde. Tryptamine + H2O + Oxygen <=> Indole-3-acetaldehyde + Ammonia + Hydrogen peroxide (R02173, EC 1.4.3.4). Catalysed by monoamine oxidase: OCA5_c02180.
- dTTP <=> dTMP. dTTP + H2O <=> dTMP + Diphosphate (R11323, EC 3.6.1.9, 3.6.1.-). Catalysed by nucleoside triphosphate diphosphatase: mazG; nucleoside triphosphate pyrophosphatase: OCA5_c01450, OCA5_c32170.
- Thymidine <=> dTMP. dTMP + H2O <=> Thymidine + Orthophosphate (R01569, EC 3.1.3.5, 3.1.3.89). Catalysed by 5'/3'-nucleotidase: surE; 5'-nucleotidase: OCA5_c11480.
- Toluene <=> 4-Cresol. Toluene + NADH + H+ + Oxygen <=> 4-Cresol + NAD+ + H2O (R05666, EC 1.14.13.236). Catalysed by toluene monooxygenase electron transfer component: OCA5_c12870.
- 7,8-Diaminononanoate <=> 8-Amino-7-(carboxyamino)nonanoate. 7,8-Diaminononanoate + CO2 <=> 8-Amino-7-(carboxyamino)nonanoate (R12933, EC 6.3.3.3). Catalysed by dethiobiotin synthetase: bioD.
- 3-Hydroxypimeloyl-CoA <=> 3-Oxopimeloyl-CoA. 3-Hydroxypimeloyl-CoA + NAD+ <=> 3-Oxopimeloyl-CoA + NADH + H+ (R05305, EC 1.1.1.35). Catalysed by 3-hydroxyacyl-CoA dehydrogenase / enoyl-CoA hydratase / 3-hydroxybutyryl-CoA epimerase: fadJ.
- 3-Oxopimeloyl-CoA <=> Glutaryl-CoA. 3-Oxopimeloyl-CoA + CoA <=> Glutaryl-CoA + Acetyl-CoA (R05586, EC 2.3.1.16). Catalysed by acetyl-CoA acyltransferase: fadA1.
- Biotin <=> Biotinyl-5'-AMP. ATP + Biotin <=> Diphosphate + Biotinyl-5'-AMP (R01074, EC 6.3.4.15). Catalysed by BirA family transcriptional regulator, biotin operon repressor / biotin---[acetyl-CoA-carboxylase] ligase: birA (OCA5_c20840).
- Biotinyl-5'-AMP <=> Holo-[carboxylase]. Biotinyl-5'-AMP + Apo-[carboxylase] <=> AMP + Holo-[carboxylase] (R05145, EC 6.3.4.15). Catalysed by BirA family transcriptional regulator, biotin operon repressor / biotin---[acetyl-CoA-carboxylase] ligase: birA.
- HCO3- <=> CO2. HCO3- + H+ <=> CO2 + H2O (R10092, EC 4.2.1.1). Catalysed by carbonic anhydrase: OCA5_c02420; carbonic anhydrase: OCA5_c24690.
- alpha-Maltose 1-phosphate <=> Amylose. alpha-Maltose 1-phosphate + Amylose(n) <=> Orthophosphate + Amylose(n+2) (R09994, EC 2.4.99.16). Catalysed by starch synthase (maltosyl-transferring): OCA5_c10340.
- Starch <=> Dextrin. Starch <=> Dextrin + Maltose (R02112, EC 3.2.1.1). Catalysed by maltose alpha-D-glucosyltransferase / alpha-amylase: treS (OCA5_c10330).
- Maltodextrin <=> Maltose. Maltodextrin + H2O <=> Maltose (R11262, EC 3.2.1.1). Catalysed by maltose alpha-D-glucosyltransferase / alpha-amylase: treS.
- Maltose <=> alpha,alpha-Trehalose (R01557, EC 5.4.99.16). Catalysed by maltose alpha-D-glucosyltransferase / alpha-amylase: treS.
- Maltose <=> D-Glucose. Amylose + n D-Glucose <=> n Maltose (R05196, EC 2.4.1.25). Catalysed by 4-alpha-glucanotransferase: malQ.
- 4a-Hydroxytetrahydrobiopterin <=> Dihydrobiopterin. 4a-Hydroxytetrahydrobiopterin <=> Dihydrobiopterin + H2O (R04734, EC 4.2.1.96). Catalysed by 4a-hydroxytetrahydrobiopterin dehydratase: phhB (OCA5_c02210).
- Tetrahydrobiopterin <=> 7,8-Dihydrobiopterin. Tetrahydrobiopterin + NADP+ <=> 7,8-Dihydrobiopterin + NADPH + H+ (R11765, EC 1.5.1.3). Catalysed by dihydrofolate reductase: OCA5_c17080, folA.
- Tyramine <=> 4-Hydroxyphenylacetaldehyde. Tyramine + H2O + Oxygen <=> 4-Hydroxyphenylacetaldehyde + Ammonia + Hydrogen peroxide (R02382, EC 1.4.3.4). Catalysed by monoamine oxidase: OCA5_c02180.
- (S)-3-Sulfolactate <=> 3-Sulfopyruvate. (S)-3-Sulfolactate + NAD+ <=> 3-Sulfopyruvate + NADH + H+ (R05693, EC 1.1.1.310). Catalysed by (S)-sulfolactate dehydrogenase: serA1 (OCA5_c05880).
- (2R)-3-Sulfolactate <=> 3-Sulfopyruvate. (2R)-3-Sulfolactate + NADP+ <=> 3-Sulfopyruvate + NADPH + H+ (R07137, EC 1.1.1.338). Catalysed by (2R)-3-sulfolactate dehydrogenase (NADP+): OCA5_c05890.
- (2R)-3-Sulfolactate <=> Pyruvate. (2R)-3-Sulfolactate <=> Pyruvate + HSO3- (R07633, EC 4.4.1.24). Catalysed by (2R)-sulfolactate sulfo-lyase subunit alpha: OCA5_c05830; (2R)-sulfolactate sulfo-lyase subunit beta: garD (OCA5_c05840).
- Reduced FMN <=> Prenylated FMNH2. Dimethylallyl phosphate + Reduced FMN <=> Prenylated FMNH2 + Orthophosphate (R11225, EC 2.5.1.129). Catalysed by flavin prenyltransferase: OCA5_c19980.
- S-(Hydroxymethyl)glutathione <=> S-Formylglutathione. S-(Hydroxymethyl)glutathione + NAD+ <=> S-Formylglutathione + NADH + H+ (R06983, EC 1.1.1.284). Catalysed by S-(hydroxymethyl)glutathione dehydrogenase / alcohol dehydrogenase: OCA5_c12230, adhI.
- Molybdoenzyme molybdenum cofactor <=> Guanylyl molybdenum cofactor. Molybdoenzyme molybdenum cofactor + GTP <=> Guanylyl molybdenum cofactor + Diphosphate (R11581, EC 2.7.7.77). Catalysed by molybdenum cofactor guanylyltransferase: mobA (OCA5_c13550).
- Dopamine <=> 3,4-Dihydroxyphenylacetaldehyde. Dopamine + H2O + Oxygen <=> 3,4-Dihydroxyphenylacetaldehyde + Ammonia + Hydrogen peroxide (R04300, EC 1.4.3.4). Catalysed by monoamine oxidase: OCA5_c02180.
- 3-Methoxytyramine <=> 3-Methoxy-4-hydroxyphenylacetaldehyde. 3-Methoxytyramine + H2O + Oxygen <=> 3-Methoxy-4-hydroxyphenylacetaldehyde + Hydrogen peroxide + Ammonia (R04890, EC 1.4.3.4). Catalysed by monoamine oxidase: OCA5_c02180.
- 5-Oxoproline <=> L-Glutamate. ATP + 5-Oxoproline + 2 H2O <=> ADP + Orthophosphate + L-Glutamate (R00251, EC 3.5.2.9). Catalysed by 5-oxoprolinase (ATP-hydrolysing) subunit A: OCA5_c18340; 5-oxoprolinase (ATP-hydrolysing) subunit B: OCA5_c18360; 5-oxoprolinase (ATP-hydrolysing) subunit C: OCA5_c18350.
- Propanoate <=> Propanoyl-CoA. ATP + Propanoate + CoA <=> AMP + Diphosphate + Propanoyl-CoA (R00925, EC 6.2.1.1, 6.2.1.17). Catalysed by acetyl-CoA synthetase: acsA; propionyl-CoA synthetase: OCA5_c07820.
- Propanoate <=> Propanoyl phosphate. ATP + Propanoate <=> ADP + Propanoyl phosphate (R01353, EC 2.7.2.1). Catalysed by acetate kinase: ackA.
- myo-Inositol 4-phosphate <=> myo-Inositol. myo-Inositol 4-phosphate + H2O <=> myo-Inositol + Orthophosphate (R01186, EC 3.1.3.25). Catalysed by myo-inositol-1(or 4)-monophosphatase: suhB, OCA5_c08600.
- 4-Aminobutyraldehyde <=> 4-Aminobutanoate. 4-Aminobutyraldehyde + NADP+ + H2O <=> 4-Aminobutanoate + NADPH + H+ (R01986, EC 1.2.1.3). Catalysed by aldehyde dehydrogenase (NAD+): dhaS.
- 4-Aminobutyraldehyde <=> 4-Aminobutanoate. 4-Aminobutyraldehyde + NAD+ + H2O <=> 4-Aminobutanoate + NADH + H+ (R02549, EC 1.2.1.3). Catalysed by aldehyde dehydrogenase (NAD+): dhaS.
- L-Noradrenaline <=> 3,4-Dihydroxymandelaldehyde. L-Noradrenaline + H2O + Oxygen <=> 3,4-Dihydroxymandelaldehyde + Ammonia + Hydrogen peroxide (R02532, EC 1.4.3.4). Catalysed by monoamine oxidase: OCA5_c02180.
- 3,4-Dihydroxymandelaldehyde <=> L-Adrenaline. L-Adrenaline + H2O + Oxygen <=> 3,4-Dihydroxymandelaldehyde + Methylamine + Hydrogen peroxide (R02919, EC 1.4.3.4). Catalysed by monoamine oxidase: OCA5_c02180.
- L-Metanephrine <=> 3-Methoxy-4-hydroxyphenylglycolaldehyde. L-Metanephrine + H2O + Oxygen <=> 3-Methoxy-4-hydroxyphenylglycolaldehyde + Hydrogen peroxide + Methylamine (R04894, EC 1.4.3.4). Catalysed by monoamine oxidase: OCA5_c02180.
